One subsystem of E. coli iJR904 (bioasp/meneco-pp), a genome-scale metabolic model of an organism or community that the file does not name: 104 reactions.
The model file names no subsystems; reactions are grouped by the subsystem or pathway that their identifiers have in BiGG, VMH, KEGG or MetaCyc, so a group may be only a fragment of its pathway.

1. 2',3'-cyclic-nucleotide phosphodiesterase (UMP) (periplasm), EC 3.1.4.16
   2',3'-Cyclic UMP + H2O → 3 UMP C9H11N2O9P + H+  (periplasm)

2. 3'-nucleotidase (UMP) (periplasm), EC 3.1.3.6
   3 UMP C9H11N2O9P + H2O → Phosphate + Uridine  (periplasm)

3. 2',3'-cyclic-nucleotide phosphodiesterase (AMP) (periplasm), EC 3.1.4.16
   2',3'-Cyclic AMP + H2O → 3 AMP C10H12N5O7P + H+  (periplasm)

4. 3'-nucleotidase (AMP) (periplasm), EC 3.1.3.6
   3 AMP C10H12N5O7P + H2O → Adenosine + Phosphate  (periplasm)

5. 3'-nucleotidase (GMP) (periplasm), EC 3.1.3.6
   Guanosine 3 phosphate C10H12N5O8P + H2O → Guanosine + Phosphate  (periplasm)

6. Adenosine deaminase, EC 3.5.4.4
   Adenosine + H2O + H+ → Inosine + Ammonium  (cytosol)

7. Inosine hydrolase, EC 3.2.2.1, 3.2.2.2, 3.2.2.8
   H2O + Inosine → Hypoxanthine + rib-D  (cytosol)

8. Hypoxanthine dehydrogenase, EC 1.17.1.4
   H2O + Hypoxanthine + Nicotinamide adenine dinucleotide → H+ + Xanthine + Nicotinamide adenine dinucleotide - reduced  (cytosol)

9. Purine-nucleoside phosphorylase (Xanthosine), EC 2.4.2.-, 2.4.2.1
   Phosphate + Xanthosine ⇌ Alpha-D-Ribose 1-phosphate + Xanthine  (cytosol)

10. Purine-nucleoside phosphorylase (Adenosine), EC 2.4.2.1
   Adenosine + Phosphate ⇌ Alpha-D-Ribose 1-phosphate + Adenine  (cytosol)

11. Adenine phosphoribosyltransferase, EC 2.4.2.7, 2.4.2.8
   Adenine + 5-Phospho-alpha-D-ribose 1-diphosphate → Diphosphate + AMP C10H12N5O7P  (cytosol)

12. Purine-nucleoside phosphorylase (Deoxyadenosine), EC 2.4.2.1
   dad-2 + Phosphate ⇌ Adenine + 2-Deoxy-D-ribose 1-phosphate  (cytosol)

13. Deoxyuridine phosphorylase, EC 2.4.2.1, 2.4.2.2, 2.4.2.3
   Deoxyuridine + Phosphate ⇌ Uracil + 2-Deoxy-D-ribose 1-phosphate  (cytosol)

14. Purine-nucleoside phosphorylase (Deoxyguanosine), EC 2.4.2.1, 2.4.2.4
   Deoxyguanosine + Phosphate ⇌ Guanine + 2-Deoxy-D-ribose 1-phosphate  (cytosol)

15. Purine-nucleoside phosphorylase (Deoxyinosine), EC 2.4.2.1, 2.4.2.4
   Deoxyinosine + Phosphate ⇌ Hypoxanthine + 2-Deoxy-D-ribose 1-phosphate  (cytosol)

16. Thymidine phosphorylase, EC 2.4.2.2, 2.4.2.4
   Phosphate + Thymidine C10H14N2O5 ⇌ Thymine C5H6N2O2 + 2-Deoxy-D-ribose 1-phosphate  (cytosol)

17. Hypoxanthine phosphoribosyltransferase (Hypoxanthine), EC 2.4.2.8
   Hypoxanthine + 5-Phospho-alpha-D-ribose 1-diphosphate → IMP C10H11N4O8P + Diphosphate  (cytosol)

18. 5'-nucleotidase (IMP), EC 3.1.3.5, 3.1.3.99
   H2O + IMP C10H11N4O8P → Inosine + Phosphate  (cytosol)

19. Insosine kinase, EC 2.7.1.73
   ATP C10H12N5O13P3 + Inosine → IMP C10H11N4O8P + ADP C10H12N5O10P2 + H+  (cytosol)

20. Guanine phosphoribosyltransferase, EC 2.4.2.22, 2.4.2.7, 2.4.2.8
   Guanine + 5-Phospho-alpha-D-ribose 1-diphosphate → GMP C10H12N5O8P + Diphosphate  (cytosol)

21. Guanylate kinase (GMP:ATP), EC 2.7.4.8
   ATP C10H12N5O13P3 + GMP C10H12N5O8P ⇌ ADP C10H12N5O10P2 + GDP C10H12N5O11P2  (cytosol)

22. Pyrimidine-nucleoside phosphorylase (uracil), EC 2.4.2.2, 2.4.2.3
   Phosphate + Uridine ⇌ Alpha-D-Ribose 1-phosphate + Uracil  (cytosol)

23. Uracil phosphoribosyltransferase, EC 2.4.2.9
   5-Phospho-alpha-D-ribose 1-diphosphate + Uracil → UMP C9H11N2O9P + Diphosphate  (cytosol)

24. 5'-nucleotidase (UMP), EC 3.1.3.5
   H2O + UMP C9H11N2O9P → Uridine + Phosphate  (cytosol)

25. Uridine kinase (GTP:Uridine), EC 2.7.1.48
   GTP C10H12N5O14P3 + Uridine → H+ + UMP C9H11N2O9P + GDP C10H12N5O11P2  (cytosol)

26. UMP kinase, EC 2.7.4.14, 2.7.4.22, 2.7.4.4
   ATP C10H12N5O13P3 + UMP C9H11N2O9P ⇌ ADP C10H12N5O10P2 + UDP C9H11N2O12P2  (cytosol)

27. Nucleoside-diphosphate kinase (ATP:UDP), EC 2.7.4.6
   ATP C10H12N5O13P3 + UDP C9H11N2O12P2 ⇌ ADP C10H12N5O10P2 + UTP C9H11N2O15P3  (cytosol)

28. Nucleoside triphosphate pyrophosphorylase (utp), EC 3.6.1.8, 3.6.1.9
   H2O + UTP C9H11N2O15P3 → H+ + UMP C9H11N2O9P + Diphosphate  (cytosol)

29. Ribonucleoside-diphosphate reductase (UDP), EC 1.17.4.1
   Reduced thioredoxin + UDP C9H11N2O12P2 → H2O + Oxidized thioredoxin + DUDP C9H11N2O11P2  (cytosol)

30. Nucleoside-diphosphate kinase (ATP:dUDP), EC 2.7.4.6
   ATP C10H12N5O13P3 + DUDP C9H11N2O11P2 ⇌ ADP C10H12N5O10P2 + DUTP C9H11N2O14P3  (cytosol)

31. DUTP diphosphatase, EC 3.6.1.-, 3.6.1.23, 3.6.1.9
   DUTP C9H11N2O14P3 + H2O → DUMP C9H11N2O8P + H+ + Diphosphate  (cytosol)

32. 5'-nucleotidase (dUMP), EC 3.1.3.5, 3.1.3.89
   DUMP C9H11N2O8P + H2O → Phosphate + Deoxyuridine  (cytosol)

33. Deoxyuridine kinase (ATP:Deoxyuridine), EC 2.7.1.145, 2.7.1.21
   ATP C10H12N5O13P3 + Deoxyuridine → DUMP C9H11N2O8P + ADP C10H12N5O10P2 + H+  (cytosol)

34. Thymidylate synthase, EC 2.1.1.45
   DUMP C9H11N2O8P + 5,10-Methylenetetrahydrofolate → 7,8-Dihydrofolate + DTMP C10H13N2O8P  (cytosol)

35. DTMP kinase, EC 2.7.4.12, 2.7.4.13, 2.7.4.9
   ATP C10H12N5O13P3 + DTMP C10H13N2O8P ⇌ ADP C10H12N5O10P2 + DTDP C10H13N2O11P2  (cytosol)

36. Nucleoside-diphosphate kinase (ATP:dTDP), EC 2.7.4.6
   ATP C10H12N5O13P3 + DTDP C10H13N2O11P2 ⇌ ADP C10H12N5O10P2 + DTTP C10H13N2O14P3  (cytosol)

37. Nucleoside triphosphate pyrophosphorylase (dttp), EC 3.6.1.19, 3.6.1.9
   DTTP C10H13N2O14P3 + H2O → H+ + DTMP C10H13N2O8P + Diphosphate  (cytosol)

38. 5'-nucleotidase (dTMP), EC 3.1.3.35, 3.1.3.5, 3.1.3.89
   DTMP C10H13N2O8P + H2O → Thymidine C10H14N2O5 + Phosphate  (cytosol)

39. Thymidine kinase (ATP:thymidine), EC 2.7.1.145, 2.7.1.21
   ATP C10H12N5O13P3 + Thymidine C10H14N2O5 → ADP C10H12N5O10P2 + H+ + DTMP C10H13N2O8P  (cytosol)

40. Uridylate kinase (dUMP), EC 2.7.4.13, 2.7.4.4, 2.7.4.9
   ATP C10H12N5O13P3 + DUMP C9H11N2O8P ⇌ ADP C10H12N5O10P2 + DUDP C9H11N2O11P2  (cytosol)

41. Ribonucleoside-diphosphate reductase (UDP) (glutaredoxin)
   Glutaredoxin (reduced) + UDP C9H11N2O12P2 → H2O + Glutaredoxin (oxidized) + DUDP C9H11N2O11P2  (cytosol)

42. Xanthine dehydrogenase, EC 1.17.1.4
   H2O + Nicotinamide adenine dinucleotide + Xanthine → Urate C5H4N4O3 + H+ + Nicotinamide adenine dinucleotide - reduced  (cytosol)

43. Adenylate kinase, EC 2.7.4.3
   AMP C10H12N5O7P + ATP C10H12N5O13P3 ⇌ 2 ADP C10H12N5O10P2  (cytosol)

44. Adentylate kinase (ITP)
   AMP C10H12N5O7P + ITP C10H11N4O14P3 ⇌ ADP C10H12N5O10P2 + IDP C10H11N4O11P2  (cytosol)

45. Adenosine kinase, EC 2.7.1.20, 2.7.1.74
   Adenosine + ATP C10H12N5O13P3 → ADP C10H12N5O10P2 + H+ + AMP C10H12N5O7P  (cytosol)

46. AMP nucleosidase, EC 3.2.2.4
   AMP C10H12N5O7P + H2O → Alpha-D-Ribose 5-phosphate + Adenine  (cytosol)

47. Ap4A hydrolase, EC 3.6.1.41
   P1,P4-Bis(5'-adenosyl) tetraphosphate + H2O → 2 ADP C10H12N5O10P2 + 2 H+  (cytosol)

48. Deoxyguanylate kinase (dGMP:ATP), EC 2.7.4.12, 2.7.4.13, 2.7.4.8
   ATP C10H12N5O13P3 + DGMP C10H12N5O7P ⇌ ADP C10H12N5O10P2 + DGDP C10H12N5O10P2  (cytosol)

49. Nucleoside-diphosphate kinase (ATP:dGDP), EC 2.7.4.6
   ATP C10H12N5O13P3 + DGDP C10H12N5O10P2 ⇌ ADP C10H12N5O10P2 + DGTP C10H12N5O13P3  (cytosol)

50. Nucleoside triphosphate tripolyhydrolase, EC 3.1.5.1
   DGTP C10H12N5O13P3 + H2O → Deoxyguanosine + Inorganic triphosphate  (cytosol)

51. Gp4G hydrolase
   P1,P4-Bis(5'-guanosyl) tetraphosphate + H2O → 2 H+ + 2 GDP C10H12N5O11P2  (cytosol)

52. GTP amine hydrolysis (spontaneous)
   GTP C10H12N5O14P3 + H2O + H+ → XTP + Ammonium  (cytosol)

53. Nucleoside-triphosphatase (XTP), EC 3.6.1
   H2O + XTP → XDP + H+ + Phosphate  (cytosol)

54. Nucleoside triphosphate pyrophosphorylase (xtp), EC 3.6.1.-, 3.6.1.66
   H2O + XTP → H+ + Diphosphate + Xanthosine 5'-phosphate  (cytosol)

55. 5'-nucleotidase (XMP), EC 3.1.3.5
   H2O + Xanthosine 5'-phosphate → Xanthosine + Phosphate  (cytosol)

56. Xanthosine hydrolase, EC 3.2.2.1
   H2O + Xanthosine → Xanthine + rib-D  (cytosol)

57. Nucleoside-diphosphate kinase (ATP:GDP), EC 2.7.4.6
   ATP C10H12N5O13P3 + GDP C10H12N5O11P2 ⇌ ADP C10H12N5O10P2 + GTP C10H12N5O14P3  (cytosol)

58. Nicotinate-nucleotide adenylyltransferase, EC 2.7.7.1, 2.7.7.18
   ATP C10H12N5O13P3 + H+ + Nicotinate D-ribonucleotide ⇌ Deamino-NAD+ + Diphosphate  (cytosol)

59. 5'-nucleotidase (XMP), EC 3.1.3.5
   H2O + Xanthosine 5'-phosphate → Xanthosine + Phosphate  (periplasm)

60. 5'-nucleotidase (IMP), EC 3.1.3.5, 3.1.3.99
   H2O + IMP C10H11N4O8P → Inosine + Phosphate  (periplasm)

61. 5'-nucleotidase (dIMP) (periplasm)
   DIMP C10H12N4O7P + H2O → Phosphate + Deoxyinosine  (periplasm)

62. 5'-nucleotidase (dUMP), EC 3.1.3.5, 3.1.3.89
   DUMP C9H11N2O8P + H2O → Phosphate + Deoxyuridine  (periplasm)

63. 5'-nucleotidase (UMP), EC 3.1.3.5
   H2O + UMP C9H11N2O9P → Phosphate + Uridine  (periplasm)

64. 5'-nucleotidase (dCMP), EC 3.1.3.5, 3.1.3.89
   DCMP C9H12N3O7P + H2O → Phosphate + Deoxycytidine  (periplasm)

65. 5'-nucleotidase (CMP), EC 3.1.3.5, 3.1.3.91
   CMP C9H12N3O8P + H2O → Phosphate + Cytidine  (periplasm)

66. 5'-nucleotidase (dTMP), EC 3.1.3.35, 3.1.3.5, 3.1.3.89
   DTMP C10H13N2O8P + H2O → Thymidine C10H14N2O5 + Phosphate  (periplasm)

67. 5'-nucleotidase (dAMP), EC 3.1.3.5, 3.1.3.89
   DAMP C10H12N5O6P + H2O → Phosphate + dad-2  (periplasm)

68. 5'-nucleotidase (AMP), EC 3.1.3.5
   AMP C10H12N5O7P + H2O → Adenosine + Phosphate  (periplasm)

69. 5'-nucleotidase (dGMP), EC 3.1.3.5, 3.1.3.89
   DGMP C10H12N5O7P + H2O → Deoxyguanosine + Phosphate  (cytosol)

70. 5'-nucleotidase (dGMP), EC 3.1.3.5, 3.1.3.89
   DGMP C10H12N5O7P + H2O → Phosphate + Deoxyguanosine  (periplasm)

71. Nucleoside-triphosphatase (ITP), EC 3.6.1, 3.6.1.5
   H2O + ITP C10H11N4O14P3 → H+ + Phosphate + IDP C10H11N4O11P2  (cytosol)

72. Nucleoside-triphosphatase (dITP)
   DITP(4-) + H2O → DIDP; 2'-deoxyinosine-5'-diphosphate(3-) + H+ + Phosphate  (cytosol)

73. Nucleoside-triphosphatase (GTP) (periplasm), EC 3.6.1.15, 3.6.1.5, 3.6.5.1
   GTP C10H12N5O14P3 + H2O → GDP C10H12N5O11P2 + Phosphate + H+  (periplasm)

74. Nucleoside triphosphate pyrophosphorylase (ditp), EC 3.6.1.-, 3.6.1.66
   DITP(4-) + H2O → H+ + DIMP C10H12N4O7P + Diphosphate  (cytosol)

75. Nucleoside triphosphate pyrophosphorylase (gtp), EC 3.6.1.-, 3.6.1.8, 3.6.1.9
   GTP C10H12N5O14P3 + H2O → H+ + GMP C10H12N5O8P + Diphosphate  (cytosol)

76. Nucleoside triphosphate pyrophosphorylase (atp), EC 3.6.1.8, 3.6.1.9
   ATP C10H12N5O13P3 + H2O → H+ + Diphosphate + AMP C10H12N5O7P  (cytosol)

77. Nucleoside triphosphate pyrophosphorylase (itp), EC 3.6.1.-, 3.6.1.8, 3.6.1.9
   H2O + ITP C10H11N4O14P3 → IMP C10H11N4O8P + H+ + Diphosphate  (cytosol)

78. Nucleoside triphosphate tripolyhydrolase
   GTP C10H12N5O14P3 + H2O → Guanosine + Inorganic triphosphate  (cytosol)

79. Guanosine kinase, EC 2.7.1.73
   ATP C10H12N5O13P3 + Guanosine → ADP C10H12N5O10P2 + H+ + GMP C10H12N5O8P  (cytosol)

80. 3',5'-cyclic-nucleotide phosphodiesterase, EC 3.1.4.17, 3.1.4.53
   CAMP C10H11N5O6P + H2O → H+ + AMP C10H12N5O7P  (cytosol)

81. Ribonucleoside-diphosphate reductase (ADP), EC 1.17.4.1
   ADP C10H12N5O10P2 + Reduced thioredoxin → H2O + Oxidized thioredoxin + DADP C10H12N5O9P2  (cytosol)

82. Deoxyadenylate kinase, EC 2.7.4.11, 2.7.4.13, 2.7.4.3
   ATP C10H12N5O13P3 + DAMP C10H12N5O6P ⇌ ADP C10H12N5O10P2 + DADP C10H12N5O9P2  (cytosol)

83. Nucleoside-diphosphate kinase (ATP:dADP), EC 2.7.4.6
   ATP C10H12N5O13P3 + DADP C10H12N5O9P2 ⇌ ADP C10H12N5O10P2 + DATP C10H12N5O12P3  (cytosol)

84. Nucleoside triphosphate pyrophosphorylase (datp), EC 3.6.1.19, 3.6.1.9
   DATP C10H12N5O12P3 + H2O → H+ + DAMP C10H12N5O6P + Diphosphate  (cytosol)

85. 5'-nucleotidase (dAMP), EC 3.1.3.5, 3.1.3.89
   DAMP C10H12N5O6P + H2O → Phosphate + dad-2  (cytosol)

86. Ribonucleoside-diphosphate reductase (ADP) (glutaredoxin)
   ADP C10H12N5O10P2 + Glutaredoxin (reduced) → H2O + DADP C10H12N5O9P2 + Glutaredoxin (oxidized)  (cytosol)

87. Ribonucleoside-diphosphate reductase (GDP), EC 1.17.4.1
   GDP C10H12N5O11P2 + Reduced thioredoxin → H2O + DGDP C10H12N5O10P2 + Oxidized thioredoxin  (cytosol)

88. Ribonucleoside-diphosphate reductase (GDP) (glutaredoxin)
   GDP C10H12N5O11P2 + Glutaredoxin (reduced) → H2O + DGDP C10H12N5O10P2 + Glutaredoxin (oxidized)  (cytosol)

89. Ribonucleoside-triphosphate reductase (ATP) (flavodoxin)
   ATP C10H12N5O13P3 + Flavodoxin (reduced) - obsolete → Flavodoxin (oxidized) - obsolete + H2O + DATP C10H12N5O12P3  (cytosol)

90. CMP nucleosidase, EC 3.2.2.10
   CMP C9H12N3O8P + H2O → Cytosine + Alpha-D-Ribose 5-phosphate  (cytosol)

91. Cytosine deaminase, EC 3.5.4.1
   Cytosine + H2O + H+ → Ammonium + Uracil  (cytosol)

92. Cytidine deaminase, EC 3.5.4.5
   Cytidine + H2O + H+ → Uridine + Ammonium  (cytosol)

93. Cytidine kinase (GTP), EC 2.7.1.213, 2.7.1.48
   Cytidine + GTP C10H12N5O14P3 → H+ + CMP C9H12N3O8P + GDP C10H12N5O11P2  (cytosol)

94. Cytidylate kinase (CMP), EC 2.7.4.14, 2.7.4.25
   ATP C10H12N5O13P3 + CMP C9H12N3O8P ⇌ ADP C10H12N5O10P2 + CDP C9H12N3O11P2  (cytosol)

95. Nucleoside-diphosphate kinase (ATP:CDP), EC 2.7.4.6
   ATP C10H12N5O13P3 + CDP C9H12N3O11P2 ⇌ ADP C10H12N5O10P2 + CTP C9H12N3O14P3  (cytosol)

96. Nucleoside-triphosphatase (CTP), EC 3.6.1.15, 3.6.1.5
   CTP C9H12N3O14P3 + H2O → H+ + Phosphate + CDP C9H12N3O11P2  (cytosol)

97. Ribonucleoside-diphosphate reductase (CDP) (glutaredoxin)
   CDP C9H12N3O11P2 + Glutaredoxin (reduced) → DCDP C9H12N3O10P2 + H2O + Glutaredoxin (oxidized)  (cytosol)

98. Nucleoside-diphosphate kinase (ATP:dCDP), EC 2.7.4.6
   ATP C10H12N5O13P3 + DCDP C9H12N3O10P2 ⇌ ADP C10H12N5O10P2 + DCTP C9H12N3O13P3  (cytosol)

99. DCTP deaminase, EC 3.5.4.13
   DCTP C9H12N3O13P3 + H2O + H+ → Ammonium + DUTP C9H11N2O14P3  (cytosol)

100. Nucleoside triphosphate pyrophosphorylase (dctp), EC 3.6.1.12, 3.6.1.65, 3.6.1.9
   DCTP C9H12N3O13P3 + H2O → H+ + Diphosphate + DCMP C9H12N3O7P  (cytosol)

101. 5'-nucleotidase (dCMP), EC 3.1.3.5, 3.1.3.89
   DCMP C9H12N3O7P + H2O → Deoxycytidine + Phosphate  (cytosol)

102. Deoxycytidine deaminase, EC 3.5.4.5
   Deoxycytidine + H2O + H+ → Ammonium + Deoxyuridine  (cytosol)

103. Ribonucleoside-triphosphate reductase (CTP) (flavodoxin)
   CTP C9H12N3O14P3 + Flavodoxin (reduced) - obsolete → Flavodoxin (oxidized) - obsolete + H2O + DCTP C9H12N3O13P3  (cytosol)

104. 5'-nucleotidase (CMP), EC 3.1.3.5, 3.1.3.91
   CMP C9H12N3O8P + H2O → Phosphate + Cytidine  (cytosol)

Subsystem: Nucleotide Salvage Pathway